One subsystem of AGORA 1.03 Moraxella catarrhalis RH4, a genome-scale metabolic model of Moraxella catarrhalis RH4: 8 reactions and 8 genes.

1. 2-Hydroxybutyrate:NAD+ Oxidoreductase, EC 1.1.1.27
   2-Hydroxybutyrate + NAD+ <-> 2-Oxobutanoate + H+ + NADH  (cytosol)
   Genes: g.3162.peg.1692

2. Acetoacetyl Coenzyme A:Acetate Coa-Transferase, EC 6.2.1.16
   acetoacetate + ATP + CoA -> Acetoacetyl-CoA + AMP + Diphosphate  (cytosol)
   Genes: (g.3162.peg.82 or g.3162.peg.423) and unknown gene

3. 2-Methylisocitrate Dehydratase, EC 4.2.1.99
   (Z)-but-2-ene-1,2,3-tricarboxylate + H2O <-> (2S,3R)-3-hydroxybutane-1,2,3-tricarboxylate  (cytosol)
   Genes: g.3162.peg.1297

4. 3-Oxopropanoate:NADP+ oxidoreductase (decarboxylating, CoA-acetylating)
   CoA + 3-oxopropanoate + NADP+ <-> H+ + Malonyl-CoA + NADPH  (cytosol)
   Genes: g.3162.peg.717

5. Malonyl CoA pyruvate carboxytransferase
   Malonyl-CoA + pyruvate <-> Acetyl-CoA + Oxaloacetate  (cytosol)
   Genes: g.3162.peg.1136

6. S 2 Methyl 3 oxopropanoyl CoA pyruvate carboxyltransferase
   (S)-methylmalonyl-CoA(5-) + pyruvate <-> Oxaloacetate + Propanoyl-CoA  (cytosol)
   Genes: g.3162.peg.1136

7. Phosphate acetyltransferase, EC 2.3.1.222, 2.3.1.8
   phosphate + Propanoyl-CoA -> CoA + Propanoyl phosphate  (cytosol)
   Genes: g.3162.peg.407

8. Propionate kinase, EC 2.7.2.15
   ADP + Propanoyl phosphate <-> ATP + propionate  (cytosol)
   Genes: g.3162.peg.767

Subsystem: Propanoate metabolism